Mada85 (Talon-Jost/SynCom): sulfate activation for sulfonation
Organism: an organism or community that the file does not name
4 reactions and 2 genes.

1. ATP:sulfate adenylyltransferase (rxn00379_c0), EC 2.7.7.4
   ATP + Sulfate ⇌ PPi + APS  (cytosol)
   Genes: gnl_DSMZ_unitig_0_quiver_consensus_785268_783973 and gnl_DSMZ_unitig_0_quiver_consensus_786236_785331

2. ATP:adenylylsulfate 3'-phosphotransferase (rxn00361_c0), EC 2.7.1.25
   ATP + APS → H+ + ADP + 3-phosphoadenylylsulfate  (cytosol)

3. ATP:selenate adenylyltransferase (rxn03373_c0), EC 2.7.7.4
   ATP + Selenate → PPi + H+ + Adenylylselenate  (cytosol)
   Genes: gnl_DSMZ_unitig_0_quiver_consensus_785268_783973 and gnl_DSMZ_unitig_0_quiver_consensus_786236_785331

4. ATP:adenylylsulfate 3'-phosphotransferase (rxn03372_c0), EC 2.7.1.25
   ATP + Adenylylselenate → H+ + ADP + 3'-Phosphoadenylylselenate  (cytosol)